Metabolic pathways - Mycolicibacterium gilvum Spyr1 (part 9 of 9)
KEGG pathway msp01100
Organism: Mycolicibacterium gilvum Spyr1 (Prokaryotes > Bacteria > Actinomycetota > Mycolicibacterium)
Projected from a reference pathway through KEGG orthologs, so not all of it need apply to this organism.

## Further reactions
  O-Acetyl-L-homoserine <=> L-Homoserine. Acetyl-CoA + L-Homoserine <=> CoA + O-Acetyl-L-homoserine (R01776, EC 2.3.1.31). Catalysed by homoserine O-acetyltransferase/O-succinyltransferase: Mspyr1_42920.
  O-Acetyl-L-homoserine <=> L-Homocysteine. O-Acetyl-L-homoserine + Thiosulfate + Thioredoxin + H+ <=> L-Homocysteine + Sulfite + Thioredoxin disulfide + Acetate (R02026). Catalysed by cystathionine gamma-synthase: Mspyr1_14700; O-acetylhomoserine (thiol)-lyase: Mspyr1_42910.
  Imidazole-4-acetaldehyde <=> Imidazole-4-acetate. Imidazole-4-acetaldehyde + NAD+ + H2O <=> Imidazole-4-acetate + NADH + H+ (R04065, EC 1.2.1.3). Catalysed by aldehyde dehydrogenase (NAD+): Mspyr1_00900, Mspyr1_03260, Mspyr1_09860, Mspyr1_11810, Mspyr1_19290, Mspyr1_34620, Mspyr1_34940, Mspyr1_36850, Mspyr1_42090.
  N-Methylhistamine <=> Methylimidazole acetaldehyde. N-Methylhistamine + H2O + Oxygen <=> Methylimidazole acetaldehyde + Ammonia + Hydrogen peroxide (R04674, EC 1.4.3.4). Catalysed by monoamine oxidase: Mspyr1_49510.
  Nicotinamide-beta-riboside <=> Nicotinamide. Nicotinamide-beta-riboside + Orthophosphate <=> Nicotinamide + alpha-D-Ribose 1-phosphate (R02294, EC 2.4.2.1). Catalysed by purine-nucleoside phosphorylase: Mspyr1_42380.
  Nicotinamide-beta-riboside <=> Nicotinamide D-ribonucleotide. Nicotinamide D-ribonucleotide + H2O <=> Nicotinamide-beta-riboside + Orthophosphate (R02323, EC 3.1.3.5). Catalysed by 5'/3'-nucleotidase: 5'-nucleotidase.
  Nicotinamide D-ribonucleotide <=> NAD+. NAD+ + H2O <=> AMP + Nicotinamide D-ribonucleotide (R00103, EC 3.6.1.22, 3.6.1.9). Catalysed by NAD+ diphosphatase: Mspyr1_39940; nucleoside triphosphate diphosphatase: Mspyr1_13530.
  Nicotinamide D-ribonucleotide <=> NAD+. ATP + Nicotinamide D-ribonucleotide <=> Diphosphate + NAD+ (R00137, EC 2.7.7.18). Catalysed by nicotinate-nucleotide adenylyltransferase: Mspyr1_20880.
  Deoxycytidine <=> Deoxyuridine. Deoxycytidine + H2O <=> Deoxyuridine + Ammonia (R02485, EC 3.5.4.5). Catalysed by cytidine deaminase: Mspyr1_42530.
  Deoxyuridine <=> dUMP. dUMP + H2O <=> Deoxyuridine + Orthophosphate (R02102, EC 3.1.3.5). Catalysed by 5'/3'-nucleotidase: 5'-nucleotidase.
  Deoxyuridine <=> Uracil. Deoxyuridine + Orthophosphate <=> Uracil + 2-Deoxy-D-ribose 1-phosphate (R02484, EC 2.4.2.4, 2.4.2.1). Catalysed by thymidine phosphorylase: Mspyr1_42520; purine-nucleoside phosphorylase: Mspyr1_42380.
  (R)-S-Lactoylglutathione <=> Methylglyoxal. (R)-S-Lactoylglutathione <=> Glutathione + Methylglyoxal (R02530, EC 4.4.1.5). Catalysed by lactoylglutathione lyase: Mspyr1_49170.
  Mannitol <=> D-Mannitol 1-phosphate. Protein N(pi)-phospho-L-histidine + Mannitol <=> Protein histidine + D-Mannitol 1-phosphate (R02704, EC 2.7.1.197). Catalysed by mannitol PTS system EIICBA or EIICB component: Mspyr1_49620.
  beta-D-Fructose 6-phosphate <=> alpha-D-Glucose 6-phosphate. alpha-D-Glucose 6-phosphate <=> beta-D-Fructose 6-phosphate (R02740, EC 5.3.1.9). Catalysed by glucose-6-phosphate isomerase: Mspyr1_12580.
  2-Deoxy-D-ribose 5-phosphate <=> D-Glyceraldehyde 3-phosphate. 2-Deoxy-D-ribose 5-phosphate <=> D-Glyceraldehyde 3-phosphate + Acetaldehyde (R01066, EC 4.1.2.4). Catalysed by deoxyribose-phosphate aldolase: Mspyr1_06860.
  2-Deoxy-D-ribose 5-phosphate <=> Deoxyribose. 2-Deoxy-D-ribose 5-phosphate + ADP <=> Deoxyribose + ATP (R02750, EC 2.7.1.15). Catalysed by ribokinase: Mspyr1_20780.
  3-Oxoacyl-[acyl-carrier protein] <=> (3R)-3-Hydroxyacyl-[acyl-carrier protein]. (3R)-3-Hydroxyacyl-[acyl-carrier protein] + NADP+ <=> 3-Oxoacyl-[acyl-carrier protein] + NADPH + H+ (R02767, EC 1.1.1.100). Catalysed by 3-oxoacyl-[acyl-carrier protein] reductase: Mspyr1_03420, Mspyr1_04620, Mspyr1_12320, Mspyr1_14950, Mspyr1_18500, Mspyr1_28180, Mspyr1_37180, Mspyr1_46850, Mspyr1_49460.
  UDP-N-acetylmuramoyl-L-alanine <=> UDP-N-acetylmuramoyl-L-alanyl-D-glutamate. ATP + UDP-N-acetylmuramoyl-L-alanine + D-Glutamate <=> ADP + Orthophosphate + UDP-N-acetylmuramoyl-L-alanyl-D-glutamate (R02783, EC 6.3.2.9). Catalysed by UDP-N-acetylmuramoylalanine--D-glutamate ligase: Mspyr1_23190.
  UDP-N-acetylmuramoyl-L-alanyl-gamma-D-glutamyl-L-lysine <=> UDPMurNAc(oyl-L-Ala-D-gamma-Glu-L-Lys-D-Ala-D-Ala). ATP + UDP-N-acetylmuramoyl-L-alanyl-gamma-D-glutamyl-L-lysine + D-Alanyl-D-alanine <=> ADP + Orthophosphate + UDPMurNAc(oyl-L-Ala-D-gamma-Glu-L-Lys-D-Ala-D-Ala) (R04573, EC 6.3.2.10). Catalysed by UDP-N-acetylmuramoyl-tripeptide--D-alanyl-D-alanine ligase: Mspyr1_23170.
  UDPMurNAc(oyl-L-Ala-D-gamma-Glu-L-Lys-D-Ala-D-Ala) <=> MurAc(oyl-L-Ala-D-gamma-Glu-L-Lys-D-Ala-D-Ala)-diphospho-undecaprenol. UDPMurNAc(oyl-L-Ala-D-gamma-Glu-L-Lys-D-Ala-D-Ala) + di-trans,poly-cis-Undecaprenyl phosphate <=> UMP + MurAc(oyl-L-Ala-D-gamma-Glu-L-Lys-D-Ala-D-Ala)-diphospho-undecaprenol (R05629, EC 2.7.8.13). Catalysed by phospho-N-acetylmuramoyl-pentapeptide-transferase: Mspyr1_23180.
  MurAc(oyl-L-Ala-D-gamma-Glu-L-Lys-D-Ala-D-Ala)-diphospho-undecaprenol <=> Undecaprenyl-diphospho-N-acetylmuramoyl-(N-acetylglucosamine)-L-alanyl-gamma-D-glutamyl-L-lysyl-D-alanyl-D-alanine. MurAc(oyl-L-Ala-D-gamma-Glu-L-Lys-D-Ala-D-Ala)-diphospho-undecaprenol + UDP-N-acetyl-alpha-D-glucosamine <=> Undecaprenyl-diphospho-N-acetylmuramoyl-(N-acetylglucosamine)-L-alanyl-gamma-D-glutamyl-L-lysyl-D-alanyl-D-alanine + UDP (R05662, EC 2.4.1.227). Catalysed by UDP-N-acetylglucosamine--N-acetylmuramyl-(pentapeptide) pyrophosphoryl-undecaprenol N-acetylglucosamine transferase: Mspyr1_23210.
  Undecaprenyl-diphospho-N-acetylmuramoyl-(N-acetylglucosamine)-L-alanyl-gamma-D-glutamyl-L-lysyl-D-alanyl-D-alanine <=> Undecaprenyl-diphospho-N-acetylmuramoyl-(N-acetylglucosamine)-L-alanyl-D-isoglutaminyl-L-lysyl-D-alanyl-D-alanine. ATP + Undecaprenyl-diphospho-N-acetylmuramoyl-(N-acetylglucosamine)-L-alanyl-gamma-D-glutamyl-L-lysyl-D-alanyl-D-alanine + Ammonia <=> ADP + Orthophosphate + Undecaprenyl-diphospho-N-acetylmuramoyl-(N-acetylglucosamine)-L-alanyl-D-isoglutaminyl-L-lysyl-D-alanyl-D-alanine (R05030, EC 6.3.5.13). Catalysed by lipid II isoglutaminyl synthase (glutamine-hydrolysing): Mspyr1_48890; lipid II isoglutaminyl synthase (glutamine-hydrolysing): Mspyr1_48880.
  5-Hydroxyindoleacetaldehyde <=> Serotonin. Serotonin + H2O + Oxygen <=> 5-Hydroxyindoleacetaldehyde + Ammonia + Hydrogen peroxide (R02908, EC 1.4.3.4). Catalysed by monoamine oxidase: Mspyr1_49510.
  Pantetheine <=> Pantetheine 4'-phosphate. ATP + Pantetheine <=> ADP + Pantetheine 4'-phosphate (R02971, EC 2.7.1.33). Catalysed by type I pantothenate kinase: Mspyr1_14820; type III pantothenate kinase: Mspyr1_47450.
  3-Mercaptolactate <=> Mercaptopyruvate. 3-Mercaptolactate + NAD+ <=> Mercaptopyruvate + NADH + H+ (R03104, EC 1.1.1.27). Catalysed by L-lactate dehydrogenase: Mspyr1_04500.
  UDP-N-acetylmuramoyl-L-alanine <=> UDP-N-acetylmuramate. ATP + UDP-N-acetylmuramate + L-Alanine <=> ADP + Orthophosphate + UDP-N-acetylmuramoyl-L-alanine (R03193, EC 6.3.2.8). Catalysed by UDP-N-acetylmuramate--alanine ligase: Mspyr1_23220.
  O-Acetyl-L-homoserine <=> L-Cystathionine. O-Acetyl-L-homoserine + L-Cysteine <=> L-Cystathionine + Acetate (R03217, EC 2.5.1.48). Catalysed by cystathionine gamma-synthase: Mspyr1_14700.
  4-Trimethylammoniobutanal <=> 4-Trimethylammoniobutanoate. 4-Trimethylammoniobutanal + NAD+ + H2O <=> 4-Trimethylammoniobutanoate + NADH + H+ (R03283, EC 1.2.1.3). Catalysed by aldehyde dehydrogenase (NAD+): Mspyr1_00900, Mspyr1_03260, Mspyr1_09860, Mspyr1_11810, Mspyr1_19290, Mspyr1_34620, Mspyr1_34940, Mspyr1_36850, Mspyr1_42090.
  2-Carboxy-2,5-dihydro-5-oxofuran-2-acetate <=> 3-Carboxy-cis,cis-muconate (R03307, EC 5.5.1.2). Catalysed by 3-carboxy-cis,cis-muconate cycloisomerase: Mspyr1_02310.
  3-Carboxy-cis,cis-muconate <=> 3,4-Dihydroxybenzoate. 3,4-Dihydroxybenzoate + Oxygen <=> 3-Carboxy-cis,cis-muconate (R01631, EC 1.13.11.3). Catalysed by protocatechuate 3,4-dioxygenase, alpha subunit: Mspyr1_01690, Mspyr1_02300; protocatechuate 3,4-dioxygenase, beta subunit: Mspyr1_02290.
  3-(2,3-Dihydroxyphenyl)propanoate <=> 2-Hydroxy-6-oxonona-2,4-diene-1,9-dioate. 3-(2,3-Dihydroxyphenyl)propanoate + Oxygen <=> 2-Hydroxy-6-oxonona-2,4-diene-1,9-dioate (R04376, EC 1.13.11.16). Catalysed by 2,3-dihydroxyphenylpropionate 1,2-dioxygenase: Mspyr1_18340.
  2-Carboxy-2,5-dihydro-5-oxofuran-2-acetate <=> 2-Oxo-2,3-dihydrofuran-5-acetate. 2-Carboxy-2,5-dihydro-5-oxofuran-2-acetate <=> 2-Oxo-2,3-dihydrofuran-5-acetate + CO2 (R03470, EC 4.1.1.44). Catalysed by 4-carboxymuconolactone decarboxylase: Mspyr1_09890, Mspyr1_13080, Mspyr1_13140, Mspyr1_17630, Mspyr1_18990; 3-oxoadipate enol-lactonase / 4-carboxymuconolactone decarboxylase: 3-oxoadipate enol-lactonase.
  3'-AMP <=> Adenosine. 3'-AMP + H2O <=> Adenosine + Orthophosphate (R01562, EC 3.1.3.6). Catalysed by 5'/3'-nucleotidase: 5'-nucleotidase.
  3'-UMP <=> Uridine. 3'-UMP + H2O <=> Uridine + Orthophosphate (R01877, EC 3.1.3.6). Catalysed by 5'/3'-nucleotidase: 5'-nucleotidase.
  Cyanate <=> Carbamate. Cyanate + H+ + HCO3- <=> CO2 + Carbamate (R03546, EC 4.2.1.104). Catalysed by cyanate lyase: Mspyr1_14200.
  Carbamate <=> Carbamoyl phosphate. ATP + Carbamate <=> ADP + Carbamoyl phosphate (R01395, EC 6.3.5.5). Catalysed by carbamoyl-phosphate synthase large subunit: Mspyr1_30840; carbamoyl-phosphate synthase small subunit: Mspyr1_30850.
  D-Allose 6-phosphate <=> D-Allulose 6-phosphate (R09030, EC 5.3.1.6). Catalysed by ribose 5-phosphate isomerase B: Mspyr1_20130.
  L-Selenocysteine <=> L-Alanine + Hydrogen selenide. L-Selenocysteine + Reduced acceptor <=> Hydrogen selenide + L-Alanine + Acceptor (R03599, EC 4.4.1.16). Catalysed by cysteine desulfurase / selenocysteine lyase: Mspyr1_30200.
  Aminoacetone <=> Methylglyoxal. Aminoacetone + H2O + Oxygen <=> Methylglyoxal + Ammonia + Hydrogen peroxide (R02529, EC 1.4.3.21, 1.4.3.4). Catalysed by monoamine oxidase: Mspyr1_49510; primary-amine oxidase: Mspyr1_24430, Mspyr1_34680.
  Glutaminyl-tRNA <=> L-Glutamyl-tRNA(Gln). Glutaminyl-tRNA + L-Glutamate + Orthophosphate + ADP <=> L-Glutamyl-tRNA(Gln) + L-Glutamine + ATP + H2O (R03905, EC 6.3.5.7). Catalysed by aspartyl-tRNA(Asn)/glutamyl-tRNA(Gln) amidotransferase subunit A: Mspyr1_35910; aspartyl-tRNA(Asn)/glutamyl-tRNA(Gln) amidotransferase subunit B: Mspyr1_35890; aspartyl-tRNA(Asn)/glutamyl-tRNA(Gln) amidotransferase subunit C: Mspyr1_35920.
  3'-CMP <=> Cytidine. 3'-CMP + H2O <=> Cytidine + Orthophosphate (R02370, EC 3.1.3.6). Catalysed by 5'/3'-nucleotidase: 5'-nucleotidase.
  3-Hydroxyisovaleryl-CoA <=> 3-Methylcrotonyl-CoA. 3-Hydroxyisovaleryl-CoA <=> 3-Methylcrotonyl-CoA + H2O (R04137, EC 4.2.1.17). Catalysed by enoyl-CoA hydratase: Mspyr1_09260, Mspyr1_09520, Mspyr1_11390, Mspyr1_12790, Mspyr1_14600, Mspyr1_14610, Mspyr1_15520, Mspyr1_19860, Mspyr1_33790, Mspyr1_36160, Mspyr1_37030, Mspyr1_42270, Mspyr1_45030, Mspyr1_45450, Mspyr1_46770, Mspyr1_49910; 3-hydroxyacyl-CoA dehydrogenase / enoyl-CoA hydratase / 3-hydroxybutyryl-CoA epimerase: 3-hydroxyacyl-CoA dehydrogenase.
  (2S,3S)-3-Hydroxy-2-methylbutanoyl-CoA <=> 2-Methylacetoacetyl-CoA. (2S,3S)-3-Hydroxy-2-methylbutanoyl-CoA + NAD+ <=> 2-Methylacetoacetyl-CoA + NADH + H+ (R04203, EC 1.1.1.35). Catalysed by 3-hydroxyacyl-CoA dehydrogenase / enoyl-CoA hydratase / 3-hydroxybutyryl-CoA epimerase: 3-hydroxyacyl-CoA dehydrogenase.
  (2S,3S)-3-Hydroxy-2-methylbutanoyl-CoA <=> 2-Methylbut-2-enoyl-CoA. (2S,3S)-3-Hydroxy-2-methylbutanoyl-CoA <=> 2-Methylbut-2-enoyl-CoA + H2O (R04204, EC 4.2.1.17). Catalysed by enoyl-CoA hydratase: Mspyr1_09260, Mspyr1_09520, Mspyr1_11390, Mspyr1_12790, Mspyr1_14600, Mspyr1_14610, Mspyr1_15520, Mspyr1_19860, Mspyr1_33790, Mspyr1_36160, Mspyr1_37030, Mspyr1_42270, Mspyr1_45030, Mspyr1_45450, Mspyr1_46770, Mspyr1_49910; 3-hydroxyacyl-CoA dehydrogenase / enoyl-CoA hydratase / 3-hydroxybutyryl-CoA epimerase: 3-hydroxyacyl-CoA dehydrogenase.
  2-Methylbut-2-enoyl-CoA <=> (S)-2-Methylbutanoyl-CoA. (S)-2-Methylbutanoyl-CoA + Acceptor <=> 2-Methylbut-2-enoyl-CoA + Reduced acceptor (R03172, EC 1.3.8.5, 1.3.8.7). Catalysed by acyl-CoA dehydrogenase: Mspyr1_00980, Mspyr1_03580, Mspyr1_12830, Mspyr1_18680, Mspyr1_18720, Mspyr1_18770, Mspyr1_31720, Mspyr1_38550, Mspyr1_38670, Mspyr1_39580, Mspyr1_45880, Mspyr1_50930; short-chain 2-methylacyl-CoA dehydrogenase: Mspyr1_19830.
  4-Hydroxyphenylethanol <=> 4-Hydroxyphenylacetaldehyde. 4-Hydroxyphenylethanol + NAD+ <=> 4-Hydroxyphenylacetaldehyde + NADH + H+ (R04304, EC 1.1.1.90). Catalysed by aryl-alcohol dehydrogenase: Mspyr1_01060.
  3-(3-Hydroxyphenyl)propanoic acid <=> 3-(2,3-Dihydroxyphenyl)propanoate. 3-(3-Hydroxyphenyl)propanoic acid + Oxygen + NADH + H+ <=> 3-(2,3-Dihydroxyphenyl)propanoate + H2O + NAD+ (R06786, EC 1.14.13.127). Catalysed by 3-(3-hydroxy-phenyl)propionate hydroxylase: Mspyr1_18330.
  Phenylpropanoate <=> cis-3-(Carboxy-ethyl)-3,5-cyclo-hexadiene-1,2-diol. Phenylpropanoate + Oxygen + NADH + H+ <=> cis-3-(Carboxy-ethyl)-3,5-cyclo-hexadiene-1,2-diol + NAD+ (R06782, EC 1.14.12.19). Catalysed by 3-phenylpropionate/trans-cinnamate dioxygenase ferredoxin reductase component: Mspyr1_45470.
  5-Hydroxyindoleacetaldehyde <=> 5-Hydroxyindoleacetate. 5-Hydroxyindoleacetaldehyde + NAD+ + H2O <=> 5-Hydroxyindoleacetate + H+ + NADH (R04903, EC 1.2.1.3). Catalysed by aldehyde dehydrogenase (NAD+): Mspyr1_00900, Mspyr1_03260, Mspyr1_09860, Mspyr1_11810, Mspyr1_19290, Mspyr1_34620, Mspyr1_34940, Mspyr1_36850, Mspyr1_42090.
  5-Hydroxykynurenamine <=> 4,6-Dihydroxyquinoline. 5-Hydroxykynurenamine + H2O + Oxygen <=> 4,6-Dihydroxyquinoline + Ammonia + Hydrogen peroxide + H2O (R04908, EC 1.4.3.4). Catalysed by monoamine oxidase: Mspyr1_49510.
  Se-Methyl-L-selenocysteine <=> Methaneselenol. Se-Methyl-L-selenocysteine + H2O <=> Pyruvate + Ammonia + Methaneselenol (R09366, EC 4.4.1.1). Catalysed by cystathionine gamma-lyase: Mspyr1_35630.
  L-Selenocysteine <=> L-Selenocystathionine. O-Phosphorylhomoserine + L-Selenocysteine <=> L-Selenocystathionine + Orthophosphate (R04944, EC 2.5.1.48). Catalysed by cystathionine gamma-synthase: Mspyr1_14700.
  Selenohomocysteine <=> L-Selenomethionine. Selenohomocysteine + 5-Methyltetrahydropteroyltri-L-glutamate <=> L-Selenomethionine + Tetrahydropteroyltri-L-glutamate (R09365, EC 2.1.1.13). Catalysed by 5-methyltetrahydrofolate--homocysteine methyltransferase: Mspyr1_23680.
  L-Selenomethionine <=> Methaneselenol. L-Selenomethionine + H2O <=> Methaneselenol + Ammonia + 2-Oxobutanoate (R04770, EC 4.4.1.1). Catalysed by cystathionine gamma-lyase: Mspyr1_35630.
  L-Selenomethionine <=> Selenomethionyl-tRNA(Met). ATP + L-Selenomethionine + tRNA(Met) <=> AMP + Diphosphate + Selenomethionyl-tRNA(Met) (R04773, EC 6.1.1.10). Catalysed by methionyl-tRNA synthetase: Mspyr1_13330.
  L-Selenocysteine <=> L-Selenocystathionine. O-Succinyl-L-homoserine + L-Selenocysteine <=> L-Selenocystathionine + Succinate (R04946, EC 2.5.1.48). Catalysed by cystathionine gamma-synthase: Mspyr1_14700.
  Guanosine 3'-phosphate <=> Guanosine. Guanosine 3'-phosphate + H2O <=> Guanosine + Orthophosphate (R02148, EC 3.1.3.6). Catalysed by 5'/3'-nucleotidase: 5'-nucleotidase.
  trans-3-Chloroacrylic acid <=> trans-3-Chloroallyl aldehyde. trans-3-Chloroallyl aldehyde + H2O <=> trans-3-Chloroacrylic acid + 2 H+ (R05237, EC 1.2.1.3). Catalysed by aldehyde dehydrogenase (NAD+): Mspyr1_00900, Mspyr1_03260, Mspyr1_09860, Mspyr1_11810, Mspyr1_19290, Mspyr1_34620, Mspyr1_34940, Mspyr1_36850, Mspyr1_42090.
  trans-3-Chloroallyl aldehyde <=> trans-3-Chloro-2-propene-1-ol. trans-3-Chloro-2-propene-1-ol + NAD+ <=> trans-3-Chloroallyl aldehyde + NADH + H+ (R05233, EC 1.1.1.1). Catalysed by alcohol dehydrogenase: Mspyr1_05400; S-(hydroxymethyl)glutathione dehydrogenase / alcohol dehydrogenase: Mspyr1_09790; alcohol dehydrogenase, propanol-preferring: Mspyr1_26740, Mspyr1_43680.
  trans-3-Chloro-2-propene-1-ol <=> trans-1,3-Dichloropropene. trans-1,3-Dichloropropene + H2O <=> trans-3-Chloro-2-propene-1-ol + Hydrochloric acid (R05367, EC 3.8.1.5). Catalysed by haloalkane dehalogenase: Mspyr1_33480.
  cis-3-Chloroacrylic acid <=> cis-3-Chloroallyl aldehyde. cis-3-Chloroallyl aldehyde + H2O <=> cis-3-Chloroacrylic acid + 2 H+ (R05238, EC 1.2.1.3). Catalysed by aldehyde dehydrogenase (NAD+): Mspyr1_00900, Mspyr1_03260, Mspyr1_09860, Mspyr1_11810, Mspyr1_19290, Mspyr1_34620, Mspyr1_34940, Mspyr1_36850, Mspyr1_42090.
  cis-3-Chloroallyl aldehyde <=> cis-3-Chloro-2-propene-1-ol. cis-3-Chloro-2-propene-1-ol + NAD+ <=> cis-3-Chloroallyl aldehyde + NADH + H+ (R05234, EC 1.1.1.1). Catalysed by alcohol dehydrogenase: Mspyr1_05400; S-(hydroxymethyl)glutathione dehydrogenase / alcohol dehydrogenase: Mspyr1_09790; alcohol dehydrogenase, propanol-preferring: Mspyr1_26740, Mspyr1_43680.
  cis-3-Chloro-2-propene-1-ol <=> cis-1,3-Dichloropropene. cis-1,3-Dichloropropene + H2O <=> cis-3-Chloro-2-propene-1-ol + Hydrochloric acid (R05368, EC 3.8.1.5). Catalysed by haloalkane dehalogenase: Mspyr1_33480.
  Chloroacetic acid <=> Chloroacetaldehyde. Chloroacetaldehyde + NAD+ + H2O <=> Chloroacetic acid + NADH + H+ (R05286, EC 1.2.1.3). Catalysed by aldehyde dehydrogenase (NAD+): Mspyr1_00900, Mspyr1_03260, Mspyr1_09860, Mspyr1_11810, Mspyr1_19290, Mspyr1_34620, Mspyr1_34940, Mspyr1_36850, Mspyr1_42090.
  2-Chloroethanol <=> 1,2-Dichloroethane. 1,2-Dichloroethane + H2O <=> 2-Chloroethanol + Hydrochloric acid (R05284, EC 3.8.1.5). Catalysed by haloalkane dehalogenase: Mspyr1_33480.
  Chloroacetic acid <=> Glycolate. Chloroacetic acid + H2O <=> Glycolate + Hydrochloric acid (R05287, EC 3.8.1.2). Catalysed by 2-haloacid dehalogenase: Mspyr1_00930.
  Adipyl-CoA <=> 5-Carboxy-2-pentenoyl-CoA. Adipyl-CoA + FAD <=> 5-Carboxy-2-pentenoyl-CoA + FADH2 (R06943, EC 1.3.99.-). Catalysed by acyl-CoA dehydrogenase: Mspyr1_37190.
  cis-2-Chloro-4-carboxymethylenebut-2-en-1,4-olide <=> 2-Chloromaleylacetate. cis-2-Chloro-4-carboxymethylenebut-2-en-1,4-olide + H2O <=> 2-Chloromaleylacetate (R05511, EC 3.1.1.45). Catalysed by carboxymethylenebutenolidase: Mspyr1_26400, Mspyr1_33520.
  Cobalt-precorrin 3 <=> Cobalt-precorrin 4. Cobalt-precorrin 3 + S-Adenosyl-L-methionine <=> Cobalt-precorrin 4 + S-Adenosyl-L-homocysteine (R05809, EC 2.1.1.131). Catalysed by precorrin-2 C20-methyltransferase / precorrin-3B C17-methyltransferase: precorrin-2 C20-methyltransferase.
  Phenanthrene <=> (+)-cis-3,4-Dihydrophenanthrene-3,4-diol. Phenanthrene + NADH + H+ + Oxygen <=> (+)-cis-3,4-Dihydrophenanthrene-3,4-diol + NAD+ (R05843, EC 1.13.11.-). Catalysed by PAH dioxygenase large subunit: Mspyr1_01620; PAH dioxygenase small subunit: Mspyr1_01540, Mspyr1_01610.
  (+)-cis-3,4-Dihydrophenanthrene-3,4-diol <=> Phenanthrene-3,4-diol. (+)-cis-3,4-Dihydrophenanthrene-3,4-diol + NAD+ <=> Phenanthrene-3,4-diol + NADH + H+ (R04151, EC 1.3.1.49). Catalysed by cis-3,4-dihydrophenanthrene-3,4-diol dehydrogenase: Mspyr1_02040.
  Phenanthrene-3,4-diol <=> 2-Hydroxy-2H-benzo[h]chromene-2-carboxylate. Phenanthrene-3,4-diol + Oxygen <=> 2-Hydroxy-2H-benzo[h]chromene-2-carboxylate (R05650, EC 1.13.11.-). Catalysed by extradiol dioxygenase: Mspyr1_01490, Mspyr1_02050.
  L-Allothreonine <=> Glycine. L-Allothreonine <=> Glycine + Acetaldehyde (R06171, EC 4.1.2.48). Catalysed by threonine aldolase: Mspyr1_45730.
  4'-Hydroxyacetophenone <=> 4-Hydroxyphenyl acetate. 4'-Hydroxyacetophenone + NADPH + H+ + Oxygen <=> 4-Hydroxyphenyl acetate + NADP+ + H2O (R06892, EC 1.14.13.84). Catalysed by 4-hydroxyacetophenone monooxygenase: Mspyr1_39050.
  2-Fluorobenzoate <=> 2-Fluorocyclohexadiene-cis,cis-1,2-diol-1-carboxylate. 2-Fluorobenzoate + NADH + H+ + Oxygen <=> 2-Fluorocyclohexadiene-cis,cis-1,2-diol-1-carboxylate + NAD+ (R08100, EC 1.14.12.10). Catalysed by benzoate/toluate 1,2-dioxygenase subunit alpha: Mspyr1_48230; benzoate/toluate 1,2-dioxygenase subunit beta: Mspyr1_48240; benzoate/toluate 1,2-dioxygenase reductase component: Mspyr1_48250.
  3-Fluorobenzoate <=> 5-Fluorocyclohexadiene-cis,cis-1,2-diol-1-carboxylate. 3-Fluorobenzoate + NADH + H+ + Oxygen <=> 5-Fluorocyclohexadiene-cis,cis-1,2-diol-1-carboxylate + NAD+ (R08109, EC 1.14.12.10). Catalysed by benzoate/toluate 1,2-dioxygenase subunit alpha: Mspyr1_48230; benzoate/toluate 1,2-dioxygenase subunit beta: Mspyr1_48240; benzoate/toluate 1,2-dioxygenase reductase component: Mspyr1_48250.
  4-Fluorocatechol <=> 3-Fluoro-cis,cis-muconate. 4-Fluorocatechol + Oxygen <=> 3-Fluoro-cis,cis-muconate (R08115, EC 1.13.11.1). Catalysed by catechol 1,2-dioxygenase: Mspyr1_48200.
  4-Fluoromuconolactone <=> 2-Maleylacetate. 4-Fluoromuconolactone + H2O <=> 2-Maleylacetate + Hydrofluoric acid (R08121, EC 3.1.1.45). Catalysed by carboxymethylenebutenolidase: Mspyr1_26400, Mspyr1_33520.
  4-Fluorobenzoate <=> 4-Fluorocyclohexadiene-cis,cis-1,2-diol-1-carboxylate. 4-Fluorobenzoate + NADH + H+ + Oxygen <=> 4-Fluorocyclohexadiene-cis,cis-1,2-diol-1-carboxylate + NAD+ (R08110, EC 1.14.12.10). Catalysed by benzoate/toluate 1,2-dioxygenase subunit alpha: Mspyr1_48230; benzoate/toluate 1,2-dioxygenase subunit beta: Mspyr1_48240; benzoate/toluate 1,2-dioxygenase reductase component: Mspyr1_48250.
  1D-chiro-Inositol <=> 1-Keto-D-chiro-inositol. 1D-chiro-Inositol + NAD+ <=> 1-Keto-D-chiro-inositol + NADH + H+ (R09951, EC 1.1.1.369). Catalysed by myo-inositol 2-dehydrogenase / D-chiro-inositol 1-dehydrogenase: Mspyr1_20330, Mspyr1_20480.
  Biotin sulfoxide <=> Biotin. Biotin sulfoxide + NADPH + H+ <=> Biotin + NADP+ + H2O (R10127, EC 1.-.-.-). Catalysed by biotin/methionine sulfoxide reductase: Mspyr1_33030.
  Propan-2-ol <=> Acetone. Propan-2-ol + NAD+ <=> Acetone + NADH + H+ (R10703, EC 1.1.1.-). Catalysed by alcohol dehydrogenase: Mspyr1_44150.
  (S)-2-Aminobutanoate <=> 2-Oxobutanoate. (S)-2-Aminobutanoate + 2-Oxoglutarate <=> 2-Oxobutanoate + L-Glutamate (R10991, EC 2.6.1.42). Catalysed by branched-chain amino acid aminotransferase: Mspyr1_22720.
  (S)-2-Aminobutanoate <=> gamma-L-Glutamyl-L-2-aminobutyrate. ATP + L-Glutamate + (S)-2-Aminobutanoate <=> ADP + Orthophosphate + gamma-L-Glutamyl-L-2-aminobutyrate (R10993, EC 6.3.2.2). Catalysed by glutamate---cysteine ligase: Mspyr1_48640.
  Bilirubin <=> Biliverdin. Bilirubin + Oxidised coenzyme F420-(gamma-Glu)n <=> Biliverdin + Reduced coenzyme F420-(gamma-Glu)n (R12481, EC 1.3.98.-). Catalysed by F420H(2)-dependent biliverdin reductase: Mspyr1_24150.
  1,3,4,6-Tetrachloro-1,4-cyclohexadiene + H2O <=> 2,4,5-Trichloro-2,5-cyclohexadiene-1-ol + Hydrochloric acid (R05369, EC 3.8.1.5). Catalysed by haloalkane dehalogenase: Mspyr1_33480.
  2,4,5-Trichloro-2,5-cyclohexadiene-1-ol + H2O <=> 2,5-Dichloro-2,5-cyclohexadiene-1,4-diol + Hydrochloric acid (R05370, EC 3.8.1.5). Catalysed by haloalkane dehalogenase: Mspyr1_33480.

## Other genes on the map
  Mspyr1_09780: NTF2 domain-containing protein [K01822; EC 5.3.3.1]
  Mspyr1_14770: NTF2 domain-containing protein [K01822; EC 5.3.3.1]
  Mspyr1_17440: ATP synthase F0 subcomplex A subunit [K02108]
  Mspyr1_17460: F0F1-type ATP synthase, beta subunit [K02109]
  Mspyr1_17470: ATP synthase, F1 delta subunit [K02109]
  Mspyr1_17450: ATP synthase F0 subcomplex C subunit [K02110]
  Mspyr1_17480: ATP synthase F1 subcomplex alpha subunit [K02111; EC 7.1.2.2, 7.2.2.1]
  Mspyr1_17500: ATP synthase, F1 beta subunit [K02112; EC 7.1.2.2, 7.2.2.1]
  Mspyr1_17510: ATP synthase, F1 epsilon subunit [K02114]
  Mspyr1_17490: ATP synthase F1 subcomplex gamma subunit [K02115]
  Mspyr1_36230: cytochrome c oxidase, subunit I [K02274; EC 7.1.1.9]
  Mspyr1_49860: cytochrome c oxidase, subunit I [K02274; EC 7.1.1.9]
  Mspyr1_22810: heme/copper-type cytochrome/quinol oxidases, subunit 2 [K02275; EC 7.1.1.9]
  Mspyr1_22880: heme/copper-type cytochrome/quinol oxidase, subunit 3 [K02276; EC 7.1.1.9]
  Mspyr1_18230: ferredoxin [K02639]
  Mspyr1_39470: ferredoxin [K02639]
  Mspyr1_23150: cell division protein FtsI/penicillin-binding protein 2 [K03587; EC 3.4.16.4]
  Mspyr1_13310: NADH dehydrogenase, FAD-containing subunit [K03885; EC 1.6.5.9]
  Mspyr1_26790: NADH dehydrogenase, FAD-containing subunit [K03885; EC 1.6.5.9]
  Mspyr1_27960: NADH dehydrogenase, FAD-containing subunit [K03885; EC 1.6.5.9]
  Mspyr1_22870: cytochrome c, mono- and diheme variants family [K03889; EC 7.1.1.8]
  Mspyr1_22860: Rieske Fe-S protein [K03890; EC 7.1.1.8]
  Mspyr1_22850: cytochrome b subunit of the bc complex [K03891; EC 7.1.1.8]
  Mspyr1_00220: cell elongation-specific peptidoglycan D,D-transpeptidase [K05364]
  Mspyr1_35220: D-alanyl-D-alanine carboxypeptidase [K07258; EC 3.4.16.4]
  Mspyr1_35230: D-alanyl-D-alanine carboxypeptidase [K07258; EC 3.4.16.4]
  Mspyr1_42850: D-alanyl-D-alanine carboxypeptidase [K07258; EC 3.4.16.4]
  Mspyr1_47620: D-alanyl-D-alanine carboxypeptidase, serine-type, PBP4 family [K07259; EC 3.4.16.4, 3.4.21.-]
  Mspyr1_16090: D-alanyl-D-alanine carboxypeptidase [K07260; EC 3.4.17.14]
  Mspyr1_50110: hypothetical protein [K13686; EC 2.4.2.46]
  Mspyr1_50240: hypothetical protein [K13687; EC 2.4.2.-]
  Mspyr1_02870: hypothetical protein [K14340; EC 2.4.1.-]
  Mspyr1_08180: fatty acid desaturase [K22769; EC 1.14.19.-]
  Mspyr1_08450: fatty acid desaturase [K22769; EC 1.14.19.-]
  Mspyr1_40310: fatty acid desaturase [K22769; EC 1.14.19.-]
  Mspyr1_42240: fatty acid desaturase [K22769; EC 1.14.19.-]
  Mspyr1_08170: flavodoxin reductase family protein [K22770]
  Mspyr1_40320: flavodoxin reductase family protein [K22770]
  Mspyr1_42250: flavodoxin reductase family protein [K22770]
  Mspyr1_22820: hypothetical protein [K27109; EC 7.1.1.9]

## Modules complete in this genome
  Valine/isoleucine biosynthesis, pyruvate => valine / 2-oxobutanoate => isoleucine (M00019)
  Serine biosynthesis, glycerate-3P => serine (M00020)
  Shikimate pathway, phosphoenolpyruvate + erythrose-4P => chorismate (M00022)
  GABA (gamma-Aminobutyrate) shunt (M00027)
  C10-C20 isoprenoid biosynthesis, bacteria (M00364)
  C10-C20 isoprenoid biosynthesis, archaea (M00365)
  Histidine biosynthesis, PRPP => histidine (M00026)
  Ornithine biosynthesis, glutamate => ornithine (M00028)
  Methionine degradation (M00035)
  De novo purine biosynthesis, PRPP + glutamine => IMP (M00048)
  Adenine ribonucleotide biosynthesis, IMP => ADP,ATP (M00049)
  Guanine ribonucleotide biosynthesis, IMP => GDP,GTP (M00050)
  Pyrimidine ribonucleotide biosynthesis, UMP => UDP/UTP,CDP/CTP (M00052)
  Ectoine biosynthesis, aspartate => ectoine (M00033)
  Deoxyribonucleotide biosynthesis, ADP/GDP/CDP/UDP => dATP/dGTP/dCTP/dUTP (M00053)
  beta-Oxidation, acyl-CoA synthesis (M00086)
  Cysteine biosynthesis, homocysteine + serine => cysteine (M00338)
  NADH:quinone oxidoreductase, prokaryotes (M00144)
  Succinate dehydrogenase, prokaryotes (M00149)
  Citrate cycle, first carbon oxidation, oxaloacetate => 2-oxoglutarate (M00010)
  Citrate cycle, second carbon oxidation, 2-oxoglutarate => oxaloacetate (M00011)
  Glyoxylate cycle (M00012)
  Glycolysis, core module involving three-carbon compounds (M00002)
  Gluconeogenesis, oxaloacetate => fructose-6P (M00003)
  Pentose phosphate pathway (Pentose phosphate cycle) (M00004)
  PRPP biosynthesis, ribose-5P => PRPP (M00005)
  Pentose phosphate pathway, oxidative phase, glucose-6P => ribulose-5P (M00006)
  Glycolysis (Embden-Meyerhof pathway), glucose => pyruvate (M00001)
  NAD biosynthesis, aspartate => quinolinate => NAD (M00115)
  Pantothenate biosynthesis, valine/L-aspartate => pantothenate (M00119)
  Pentose phosphate pathway, non-oxidative phase, fructose-6P => ribose-5P (M00007)
  Citrate cycle (TCA cycle, Krebs cycle) (M00009)
  Proline biosynthesis, glutamate => proline (M00015)
  Lysine biosynthesis, succinyl-DAP pathway, aspartate => lysine (M00016)
  Threonine biosynthesis, aspartate => homoserine => threonine (M00018)
  Coenzyme A biosynthesis, pantothenate => CoA (M00120)
  Cobalamin biosynthesis, cobyrinate a,c-diamide => cobalamin (M00122)
  Biotin biosynthesis, pimeloyl-ACP/CoA => biotin (M00123)
  C5 isoprenoid biosynthesis, non-mevalonate pathway (M00096)
  Lycopene biosynthesis, geranylgeranyl-PP => lycopene (M00097)
  Acylglycerol degradation (M00098)
  Propanoyl-CoA metabolism, propanoyl-CoA => succinyl-CoA (M00741)
  Assimilatory sulfate reduction, sulfate => H2S (M00176)
  Trans-cinnamate degradation, trans-cinnamate => acetyl-CoA (M00545)
  Cytochrome bc1 complex respiratory unit (M00151)
  Cytochrome c oxidase, prokaryotes (M00155)
  UDP-Glc biosynthesis, Glc => UDP-Glc (M00549)
  Betaine biosynthesis, choline => betaine (M00555)
  Glycine cleavage system (M00621)
  Dissimilatory nitrate reduction, nitrate => ammonia (M00530)
  Isoleucine biosynthesis, threonine => 2-oxobutanoate => isoleucine (M00570)
  F-type ATPase, prokaryotes and chloroplasts (M00157)
  Phosphate acetyltransferase-acetate kinase pathway, acetyl-CoA => acetate (M00579)
  Leucine biosynthesis, 2-oxoisovalerate => 2-oxoisocaproate (M00432)
  Fatty acid biosynthesis, initiation (M00082)
  Fatty acid biosynthesis, elongation (M00083)
  CAM (Crassulacean acid metabolism), dark (M00168)
  Pyruvate oxidation, pyruvate => acetyl-CoA (M00307)
  Phthalate degradation, phthalate => protocatechuate (M00636)
  beta-Oxidation (M00087)
  Phosphatidylethanolamine (PE) biosynthesis, PA => PS => PE (M00093)
  Arginine biosynthesis, ornithine => arginine (M00844)
  Siroheme biosynthesis, glutamyl-tRNA => siroheme (M00846)
  dTDP-L-Rha biosynthesis, Glc-1P => dTDP-L-Rha (M00793)
  Glycogen biosynthesis, glucose-1P => glycogen/starch (M00854)
  Lipoic acid biosynthesis, plants and bacteria, octanoyl-ACP => dihydrolipoyl-E2/H (M00881)
  Pyrimidine deoxyribonucleotide biosynthesis, UDP => dTTP (M00938)
  Proline degradation, proline => glutamate (M00970)
  Heme biosynthesis, bacteria, glutamyl-tRNA => coproporphyrin III => heme (M00926)
  UDP-GlcNAc biosynthesis, prokaryotes, Fru-6P => UDP-GlcNAc (M00909)
  Adenine ribonucleotide degradation, AMP => Urate (M00958)
  Pyridoxal phosphate biosynthesis, R5P + glyceraldehyde-3P + glutamine => pyridoxal-P (M00916)
  UDP-MurNAc biosynthesis, Fru-6P => UDP-MurNAc (M00995)
  UDP-GlcA/GalA biosynthesis, UDP-Glc => UDP-GlcA => UDP-GalA (M00999)
  Ergothioneine biosynthesis, bacteria, histidine => ergothioneine (M01062)
  Ornithine-ammonia cycle (M00978)
  Galactofuranan biosynthesis, decaprenyl phosphate + UDP-GlcNAc (+ dTDP-Rha/UDP-Galf) => GL-5 (M00888)
  Mycolic acid biosynthesis, meromycolic acid + alpha-carboxyacyl-CoA + trehalose => TMM => TDM/mAGP/GMM (M00887)
  UDP-Galf biosynthesis, UDP-Glc => UDP-Galf (M01004)
  GDP-Man biosynthesis, Fru-6P => GDP-Man (M01000)

## Related pathways
  Glycolysis / Gluconeogenesis; Citrate cycle (TCA cycle); Pentose phosphate pathway; Pentose and glucuronate interconversions; Fructose and mannose metabolism; Galactose metabolism; Ascorbate and aldarate metabolism; Fatty acid biosynthesis; Fatty acid degradation; Mycolic acid biosynthesis; Steroid biosynthesis; Secondary bile acid biosynthesis; Ubiquinone and other terpenoid-quinone biosynthesis; Oxidative phosphorylation; Arginine biosynthesis; Purine metabolism; Pyrimidine metabolism; Alanine, aspartate and glutamate metabolism; Glycine, serine and threonine metabolism; Monobactam biosynthesis; Cysteine and methionine metabolism; Valine, leucine and isoleucine degradation; Valine, leucine and isoleucine biosynthesis; Lysine biosynthesis; Lysine degradation; Arginine and proline metabolism; Carbapenem biosynthesis; Histidine metabolism; Tyrosine metabolism; Phenylalanine metabolism; Chlorocyclohexane and chlorobenzene degradation; Benzoate degradation; Fluorobenzoate degradation; Tryptophan metabolism; Phenylalanine, tyrosine and tryptophan biosynthesis; Novobiocin biosynthesis; beta-Alanine metabolism; Taurine and hypotaurine metabolism; Selenocompound metabolism; Cyanoamino acid metabolism; D-Amino acid metabolism; Glutathione metabolism; Starch and sucrose metabolism; Other glycan degradation; Other types of O-glycan biosynthesis; Mannose type O-glycan biosynthesis; Amino sugar and nucleotide sugar metabolism; Streptomycin biosynthesis; Polyketide sugar unit biosynthesis; Acarbose and validamycin biosynthesis; O-Antigen nucleotide sugar biosynthesis; O-Antigen repeat unit biosynthesis; Exopolysaccharide biosynthesis; Peptidoglycan biosynthesis; Teichoic acid biosynthesis; Glycerolipid metabolism; Inositol phosphate metabolism; Glycerophospholipid metabolism; Arabinogalactan biosynthesis - Mycobacterium; alpha-Linolenic acid metabolism; Pyruvate metabolism; Dioxin degradation; Xylene degradation; Toluene degradation; Polycyclic aromatic hydrocarbon degradation; Chloroalkane and chloroalkene degradation; Naphthalene degradation; Aminobenzoate degradation; Glyoxylate and dicarboxylate metabolism; Nitrotoluene degradation; Propanoate metabolism; Styrene degradation; Butanoate metabolism; C5-Branched dibasic acid metabolism; One carbon pool by folate; Methane metabolism; Carbon fixation by Calvin cycle; Other carbon fixation pathways; Thiamine metabolism; Riboflavin metabolism; Vitamin B6 metabolism; Nicotinate and nicotinamide metabolism; Pantothenate and CoA biosynthesis; Biotin metabolism; Lipoic acid metabolism; Folate biosynthesis; Porphyrin metabolism; Terpenoid backbone biosynthesis; Limonene degradation; Carotenoid biosynthesis; Pinene, camphor and geraniol degradation; Nitrogen metabolism; Sulfur metabolism; Caprolactam degradation; Steroid degradation; Biosynthesis of unsaturated fatty acids; Biosynthesis of siderophore group nonribosomal peptides; Biosynthesis of enediyne antibiotics
